Glycine, serine, alanine, and threonine metabolism in Salmonella enterica subsp enterica serovar Montevideo str 609460
Subsystem of AGORA2 Salmonella enterica subsp enterica serovar Montevideo str 609460, a genome-scale metabolic model of Salmonella enterica subsp enterica serovar Montevideo str 609460, version 2.01. It holds 21 reactions and 37 genes.

1. Aminoacetone:Oxygen Oxidoreductase (Deaminating) (Flavin-Containing), EC 1.4.3.21, 1.4.3.4, 1.4.3.6
   ammonioacetone + H2O + O2 => Hydrogen peroxide + methylglyoxal + Ammonium  (cytosol)
   Genes: WP_001094307.1

2. aspartate kinase, irreversible
   L-aspartate + ATP => 4-Phospho-L-aspartate + ADP  (cytosol)
   Genes: 859198.4.3016.peg or 859198.4.4092.peg or 859198.4.4593.peg

3. aspartate-semialdehyde dehydrogenase, EC 1.2.1.11
   L-Aspartate 4-semialdehyde + NADP+ + phosphate <=> 4-Phospho-L-aspartate + H+ + NADPH  (cytosol)
   Genes: 859198.4.3393_2.peg or 859198.4.643_2.peg

4. Choline sulfate sulfohydrolase, EC 3.1.6.6
   Choline sulfate + H2O => Choline + H+ + sulfate  (cytosol)
   Genes: SEEM460_RS43280

5. choline dehydrogenase, EC 1.1.1.-, 1.1.1.1
   Choline + NAD+ => betaine aldehyde + H+ + NADH  (cytosol)
   Genes: SEEM460_RS36695 or SEEM460_RS25540 or WP_000864935.1 or WP_000152572.1 or SEEM460_RS40345

6. homoserine dehydrogenase (NADH), EC 1.1.1.3
   L-homoserine + NAD+ <=> L-Aspartate 4-semialdehyde + H+ + NADH  (cytosol)
   Genes: 859198.4.4092_1.peg or 859198.4.4593_1.peg

7. homoserine dehydrogenase (NADPH), EC 1.1.1.3
   L-homoserine + NADP+ <=> L-Aspartate 4-semialdehyde + H+ + NADPH  (cytosol)
   Genes: 859198.4.4092.peg or 859198.4.4593.peg

8. homoserine kinase, EC 2.7.1.39
   ATP + L-homoserine => ADP + H+ + O-phosphonato-L-homoserine(2-)  (cytosol)
   Genes: 859198.4.4093_6.peg

9. Threonine Synthase, EC 4.2.3.1
   H2O + O-phosphonato-L-homoserine(2-) => phosphate + L-threonine  (cytosol)
   Genes: 859198.4.4094.peg

10. Threonine aldolase
   L-threonine => Acetaldehyde + Glycine  (cytosol)
   Genes: 859198.4.2259.peg

11. glycine-cleavage complex, EC 1.4.4.2
   Glycine + H+ + Lipoylprotein => S-Aminomethyldihydrolipoylprotein + CO2  (cytosol)
   Genes: SEEM460_RS36485

12. glycine cleavage complex, EC 2.1.2.10
   S-Aminomethyldihydrolipoylprotein + 5,6,7,8-Tetrahydrofolate => Dihydrolipolprotein + 5,10-Methylenetetrahydrofolate + Ammonium  (cytosol)
   Genes: (SEEM460_RS36475 and SEEM460_RS36480) or (WP_001028588.1 or SEEM460_RS26070)

13. glycine-cleavage complex, EC 1.8.1.4
   Dihydrolipolprotein + NAD+ => H+ + Lipoylprotein + NADH  (cytosol)
   Genes: (SEEM460_RS36485 and SEEM460_RS36480) or (unknown gene and SEEM460_RS36480 and unknown gene) or WP_000972971.1

14. Glycine Hydroxymethyltransferase, Reversible, EC 2.1.2.1
   L-serine + 5,6,7,8-Tetrahydrofolate <=> Glycine + H2O + 5,10-Methylenetetrahydrofolate  (cytosol)
   Genes: 859198.4.3965.peg

15. glycine C-acetyltransferase irreversible
   Acetyl-CoA + Glycine => L-2-amino-3-oxobutanoic acid + CoA  (cytosol)
   Genes: 859198.4.4374_4.peg

16. L-threonine dehydrogenase, EC 1.1.1.103
   NAD+ + L-threonine => L-2-amino-3-oxobutanoic acid + H+ + NADH  (cytosol)
   Genes: 859198.4.4373.peg

17. L-Threonine Deaminase, EC 4.3.1.19
   L-threonine => 2-Oxobutanoate + Ammonium  (cytosol)
   Genes: 859198.4.1413_3.peg or 859198.4.591_2.peg

18. O-carbamoyl-L-serine ammonia-lyase (decarboxylating; pyruvate-forming)
   H2O + H+ + O-Carbamoyl-L-serine <=> CO2 + 2 Ammonium + Pyruvate  (cytosol)
   Genes: WP_000624274.1 or WP_001543035.1 or WP_000626384.1

19. Phosphoserine Transaminase, EC 2.6.1.52
   3-phosphonatooxypyruvate(3-) + L-glutamate => 2-Oxoglutarate + O-Phospho-L-serine  (cytosol)
   Genes: 859198.4.2369_2.peg

20. Phosphoserine Phosphatase (L-Serine), EC 3.1.3.3
   H2O + O-Phospho-L-serine => phosphate + L-serine  (cytosol)
   Genes: 859198.4.4068_4.peg or 859198.4.4069_4.peg or 859198.4.45_4.peg

21. d_Serine deaminase, EC 4.3.1.18
   D-serine => Ammonium + Pyruvate  (cytosol)
   Genes: SEEM460_RS44605 or WP_000428002.1